1219382.0 (lanl/friendlyNets): One carbon pool by folate
Organism: Acinetobacter nectaris
7 reactions and 5 genes.
The model file names no subsystems; reactions are grouped by the subsystem or pathway that their identifiers have in BiGG, VMH, KEGG or MetaCyc, so a group may be only a fragment of its pathway.

reaction | equation | compartment | EC | gene rule | PMID
rxn00907_c0: 5,10-methylenetetrahydrofolate:NADP+ oxidoreductase | NADP + 5-10-Methylenetetrahydrofolate ⇌ 5-10-Methenyltetrahydrofolate + NADPH | cytosol | 1.5.1.5 | MCF9045794.1 | -
rxn01211_c0: 5,10-Methenyltetrahydrofolate 5-hydrolase(decyclizing) | H2O + 5-10-Methenyltetrahydrofolate ⇌ H+ + 10-Formyltetrahydrofolate | cytosol | 3.5.4.9 | MCF9045794.1 | -
rxn03005_c0: rxn03005 | N-Formyl-GAR + 2 H+ + Tetrahydrofolate ⇌ GAR + H2O + 5-10-Methenyltetrahydrofolate | cytosol | 2.1.2.2 | MCF9046255.1 | -
rxn01652_c0: S-Aminomethyldihydrolipoylprotein:(6S)-tetrahydrofolate aminomethyltransferase (ammonia-forming) | H2O + 5-10-Methenyltetrahydrofolate ⇌ H+ + 5-Formyltetrahydrofolate | cytosol | 2.1.2.10 | MCF9046866.1 | -
rxn01653_c0: 5-Formyltetrahydrofolate cyclo-ligase (ADP-forming) | 5-Formyltetrahydrofolate + ATP → ADP + Phosphate + 5-10-Methenyltetrahydrofolate | cytosol | 6.3.3.2 | MCF9045799.1 | -
rxn00686_c0: 5,6,7,8-Tetrahydrofolate:NADP+ oxidoreductase | NADP + Tetrahydrofolate ⇌ NADPH + H+ + Dihydrofolate | cytosol | 1.5.1.3 | MCF9046926.1 | -
rxn01602_c0: Dihydrofolate:NADP+ oxidoreductase | Dihydrofolate + NADP ⇌ Folate + NADPH + H+ | cytosol | 1.5.1.3 | MCF9046926.1 | -

Genes: MCF9045794.1, MCF9045799.1, MCF9046255.1, MCF9046866.1, MCF9046926.1